De Novo Triacylglycerol Biosynthesis TG(20:1(11Z)/18:3(6Z,9Z,12Z)/20:3(5Z,8Z,11Z)) (SMP0022820, PW023695)

Organism: Homo sapiens
Category: Metabolite Pathway / Metabolic

Description:
A triglyceride (TG, triacylglycerol, TAG, or triacylglyceride) is an ester derived from glycerol and three fatty acids. Triglycerides are the main constituents of body fat in humans and other animals, as well as vegetable fat. They are also present in the blood to enable the bidirectional transference of adipose fat and blood glucose from the liver, and are a major component of human skin oils. (Wikipedia) De novo biosynthesis of triglycerides is also known as the phosphatidic acid pathway, and it is mainly associated with the liver and adipose tissue. All membrane-localized enzymes are coloured dark green in the image. First, dihydroxyacetone phosphate (or glycerone phosphate) from glycolysis is used by the cytosolic enzyme glycerol-3-phosphate dehydrogenase [NAD(+)] to synthesize sn-glycerol 3-phosphate. Second, the mitochondrial outer membrane enzyme glycerol-3-phosphate acyltransferase esterifies an acyl-group to the sn-1 position of sn-glycerol 3-phosphate to form 1-acyl-sn-glycerol 3-phosphate (lysophosphatidic acid or LPA). The next three steps are localized to the endoplasmic reticulum membrane. The enzyme 1-acyl-sn-glycerol-3-phosphate acyltransferase converts LPA into phosphatidic acid (1,2-diacyl-sn-glycerol 3-phosphate) by esterifying an acyl-group to the sn-2 position of the glycerol backbone. Next, magnesium-dependent phosphatidate phosphatase catalyzes the conversion of phosphatidic acid into diacylglycerol. Last, the enzyme diacylglycerol O-acyltransferase synthesizes triacylglycerol from diacylglycerol and a fatty acyl-CoA.

Steps:
1. NADH + Dihydroxyacetone phosphate + Hydrogen Ion => NAD + Glycerol 3-phosphate; catalyst: Glycerol-3-phosphate dehydrogenase [NAD(+)], cytoplasmic (GPD1)
2. Gondoyl-CoA + Glycerol 3-phosphate => Coenzyme A + LPA(20:1(11Z)/0:0); catalyst: Glycerol-3-phosphate acyltransferase 1, mitochondrial (GPAM)
3. LPA(20:1(11Z)/0:0) + gamma-Linolenoyl-CoA => Coenzyme A + PA(20:1(11Z)/18:3(6Z,9Z,12Z)); catalyst: 1-acyl-sn-glycerol-3-phosphate acyltransferase alpha (AGPAT1)
4. Water + PA(20:1(11Z)/18:3(6Z,9Z,12Z)) => DG(20:1(11Z)/18:3(6Z,9Z,12Z)/0:0) + Phosphate; catalyst: Phosphatidate phosphatase LPIN1 (LPIN1)
5. DG(20:1(11Z)/18:3(6Z,9Z,12Z)/0:0) + Meadoyl-CoA => Coenzyme A + TG(20:1(11Z)/18:3(6Z,9Z,12Z)/20:3(5Z,8Z,11Z)); catalyst: Diacylglycerol O-acyltransferase 1 (DGAT1)

Linked pathways:
Glycolysis via Dihydroxyacetone phosphate

Proteins:
Glycerol-3-phosphate acyltransferase 1, mitochondrial (GPAM, Q9HCL2); Glycerol-3-phosphate dehydrogenase [NAD(+)], cytoplasmic (GPD1, P21695); 1-acyl-sn-glycerol-3-phosphate acyltransferase alpha (AGPAT1, Q99943); Diacylglycerol O-acyltransferase 1 (DGAT1, O75907); Phosphatidate phosphatase LPIN1 (LPIN1, Q14693)

Metabolites:
Coenzyme A; DG(20:1(11Z)/18:3(6Z,9Z,12Z)/0:0); Dihydroxyacetone phosphate; Glycerol 3-phosphate; Gondoyl-CoA; Hydrogen Ion; LPA(20:1(11Z)/0:0); Meadoyl-CoA; NAD; NADH; PA(20:1(11Z)/18:3(6Z,9Z,12Z)); Phosphate; TG(20:1(11Z)/18:3(6Z,9Z,12Z)/20:3(5Z,8Z,11Z)); Water; gamma-Linolenoyl-CoA

References:
PMID 18238778, PMID 21873652, PMID 16214399, PMID 8944226, PMID 24549054, PMID 7772607, PMID 14702039, PMID 17974005